One subsystem of CfelisWinnie (maureencarey/paradigm), a genome-scale metabolic model of an organism or community that the file does not name: 3 reactions and 3 genes.
The model file names no subsystems; reactions are grouped by the subsystem or pathway that their identifiers have in BiGG, VMH, KEGG or MetaCyc, so a group may be only a fragment of its pathway.

1. 3-isopropylmalate dehydrogenase, EC 1.1.1.85
   3-Carboxy-2-hydroxy-4-methylpentanoate + NAD+ => 3-Carboxy-4-methyl-2-oxopentanoate + H+ + NADH  (cytosol)
   Genes: CF000904.mRNA-p1

2. Leucine transaminase (irreversible), EC 2.6.1.6, 2.6.1.67, 2.6.1.42
   4-Methyl-2-oxopentanoate + L-Glutamate => 2-Oxoglutarate + L-Leucine  (cytosol)
   Genes: CF003463.mRNA-p1

3. 3-Methyl-2-oxobutanoate:lipoamide oxidoreductase(decarboxylating and acceptor-2-methylpropanoylating), EC 1.2.4.4
   3-Methyl-2-oxobutanoate + H+ + Lipoamide => S-(2-Methylpropanoyl)-dihydrolipoamide + CO2  (cytosol)
   Genes: CF002895.mRNA-p1

Genes: CF000904.mRNA-p1, CF003463.mRNA-p1, CF002895.mRNA-p1

Subsystem: Valine, leucine, and isoleucine metabolism